pyrimidine deoxyribonucleotides de novo biosynthesis I in an organism or community that the file does not name
Subsystem of L_lactis_310 (DriesClose/Validation-PaRMMoSaHN), a genome-scale metabolic model of an organism or community that the file does not name. It holds 50 reactions and 23 genes.

1. ATP phosphohydrolase (protein-secreting) (rxn00062_c0), EC 7.1.2.2, 3.6.3.14
   H2O + ATP -> Phosphate + H+ + ADP  (cytosol)
   Genes: (MAHDIM_10025 and MAHDIM_10035) or MAHDIM_01640 or MAHDIM_01930 or MAHDIM_01935 or MAHDIM_02195 or MAHDIM_02200 or MAHDIM_04320 or MAHDIM_05785 or MAHDIM_05940 or MAHDIM_07255 or MAHDIM_07260 or MAHDIM_09680 or MAHDIM_09685 or MAHDIM_10005 or MAHDIM_10190
   KEGG R00086; MetaNetX MNXR96131

2. NAD+ phosphohydrolase (rxn00076_c0), EC 3.6.1.23, 3.6.1.9, 3.6.1.19
   H2O + NAD -> 2 H+ + AMP + Nicotinamide ribonucleotide  (cytosol)
   Genes: MAHDIM_01495
   KEGG R00103; MetaNetX MNXR101861

3. ATP:2'-deoxy-5-hydroxymethylcytidine-5'-diphosphate phosphotransferase (rxn00107_c0), EC 2.7.4.6
   ATP + 2'-Deoxy-5-hydroxymethylcytidine-5'-diphosphate <-> ADP + 2'-Deoxy-5-hydroxymethylcytidine-5'-triphosphate  (cytosol)
   Genes: MAHDIM_11880
   KEGG R00139; MetaNetX MNXR106405

4. ATP:UDP phosphotransferase (rxn00117_c0), EC 2.7.4.6
   ATP + UDP <-> ADP + UTP  (cytosol)
   Genes: MAHDIM_11880
   KEGG R00156; MetaNetX MNXR101935

5. UTP phosphohydrolase (rxn00120_c0), EC 3.6.1.15
   H2O + UTP -> Phosphate + H+ + UDP  (cytosol)
   Genes: MAHDIM_05940
   KEGG R00159; MetaNetX MNXR101933

6. Uridine triphosphate pyrophosphohydrolase (rxn00463_c0), EC 3.6.1.23, 3.6.1.9, 3.6.1.19
   H2O + UTP -> PPi + 2 H+ + UMP  (cytosol)
   Genes: MAHDIM_01495
   KEGG R00662; MetaNetX MNXR102055

7. FAD nucleotidohydrolase (rxn00121_c0), EC 3.6.1.23, 3.6.1.9, 3.6.1.19
   H2O + FAD -> 2 H+ + AMP + FMN  (cytosol)
   Genes: MAHDIM_01495
   KEGG R00160; MetaNetX MNXR99209

8. TMDSf (rxn11007_c0), EC 2.1.1.45
   5-10-Methylenetetrahydrofolate + dUMP + FMNH2 <-> H+ + FMN + Tetrahydrofolate + dTMP  (cytosol)
   Genes: MAHDIM_08370

9. ATP:dTMP phosphotransferase (rxn01513_c0), EC 2.7.4.12, 2.7.4.13, 2.7.4.9
   H+ + ATP + dTMP <-> ADP + dTDP  (cytosol)
   Genes: MAHDIM_02620 or MAHDIM_11015
   KEGG R02094; MetaNetX MNXR97804

10. ATP:dTDP phosphotransferase (rxn01512_c0), EC 2.7.4.6
   ATP + dTDP <-> ADP + TTP  (cytosol)
   Genes: MAHDIM_11880
   KEGG R02093; MetaNetX MNXR101937

11. NUCLEOSIDE-TRIPHOSPHATASE-RXN (rxn38189_c0), EC 3.6.1.15
   H2O + TTP -> Phosphate + H+ + dTDP  (cytosol)
   Genes: MAHDIM_05940

12. UDP-glucose glucophosphohydrolase (rxn00212_c0), EC 3.6.1.23, 3.6.1.9, 3.6.1.19
   H2O + UDP-glucose -> 2 H+ + UMP + Glucose-1-phosphate  (cytosol)
   Genes: MAHDIM_01495
   MetaNetX MNXR105070

13. ATP:GDP phosphotransferase (rxn00237_c0), EC 2.7.4.6
   ATP + GDP <-> ADP + GTP  (cytosol)
   Genes: MAHDIM_11880
   KEGG R00330; MetaNetX MNXR96119

14. GTP phosphohydrolase (vesicle-releasing) (rxn00241_c0), EC 3.6.1.15
   H2O + GTP -> Phosphate + H+ + GDP  (cytosol)
   Genes: MAHDIM_05940
   KEGG R00335; MetaNetX MNXR102043

15. GTP diphosphohydrolase (diphosphate-forming) (rxn00301_c0), EC 3.6.1.23, 3.6.1.9, 3.6.1.19
   H2O + GTP -> PPi + 2 H+ + GMP  (cytosol)
   Genes: MAHDIM_01495
   KEGG R00426; MetaNetX MNXR102052

16. 3'-phosphoadenylyl-sulfate sulfohydrolase (rxn00359_c0), EC 3.6.1.23, 3.6.1.9, 3.6.1.19
   H2O + 3-phosphoadenylylsulfate -> 2 H+ + Adenosine 3-5-bisphosphate + Sulfate  (cytosol)
   Genes: MAHDIM_01495
   KEGG R00507; MetaNetX MNXR102378

17. Thiamin diphosphate phosphohydrolase (rxn00436_c0), EC 3.6.1.15
   H2O + TPP -> Phosphate + 2 H+ + Thiamine phosphate  (cytosol)
   Genes: MAHDIM_05940
   KEGG R00615; MetaNetX MNXR104756

18. XTP pyrophosphohydrolase (rxn01962_c0), EC 3.6.1.23, 3.6.1.9, 3.6.1.19
   H2O + XTP -> PPi + 2 H+ + XMP  (cytosol)
   Genes: MAHDIM_01495
   KEGG R02720; MetaNetX MNXR102051

19. Deamino-NAD+ nucleotidohydrolase (rxn02154_c0), EC 3.6.1.23, 3.6.1.9, 3.6.1.19
   H2O + Deamido-NAD -> 2 H+ + AMP + Nicotinate ribonucleotide  (cytosol)
   Genes: MAHDIM_01495
   KEGG R03004; MetaNetX MNXR97624

20. Dephospho-CoA nucleotidohydrolase (rxn02176_c0), EC 3.6.1.23, 3.6.1.9, 3.6.1.19
   H2O + Dephospho-CoA -> 2 H+ + AMP + Phosphopantetheine  (cytosol)
   Genes: MAHDIM_01495
   KEGG R03036; MetaNetX MNXR97763

21. Dinucleotide nucleotidohydrolase (rxn05763_c0), EC 3.6.1.23, 3.6.1.9, 3.6.1.19
   H2O + Dinucleotide -> 2 Mononucleotide  (cytosol)
   Genes: MAHDIM_01495
   KEGG R00056; MetaNetX MNXR106363

22. nucleoside-triphosphatase (XTP) (rxn09012_c0), EC 3.6.1.15
   H2O + XTP -> Phosphate + H+ + XDP  (cytosol)
   Genes: MAHDIM_05940
   MetaNetX MNXR102041

23. inosine triphosphate pyrophosphatase (rxn11771_c0), EC 3.6.1.23, 3.6.1.9, 3.6.1.19
   H2O + 6-Thioinosine-5'-triphosphate -> PPi + H+ + 6-Thioinosine 5'-monophosphate  (cytosol)
   Genes: MAHDIM_01495
   KEGG R08243; MetaNetX MNXR111800

24. ATP:nucleoside-diphosphate phosphotransferase (rxn00238_c0), EC 2.7.4.6
   ATP + NDP <-> ADP + NTP  (cytosol)
   Genes: MAHDIM_11880
   KEGG R00331; MetaNetX MNXR106478

25. NTP phosphohydrolase (rxn01666_c0), EC 3.6.1.15
   H2O + NTP -> Phosphate + H+ + NDP  (cytosol)
   Genes: MAHDIM_05940
   KEGG R02319; MetaNetX MNXR107440

26. CTP phosphohydrolase (rxn00408_c0), EC 3.6.1.15
   H2O + CTP -> Phosphate + H+ + CDP  (cytosol)
   Genes: MAHDIM_05940
   KEGG R00569; MetaNetX MNXR102045

27. ATP:CDP phosphotransferase (rxn00409_c0), EC 2.7.4.6
   ATP + CDP <-> ADP + CTP  (cytosol)
   Genes: MAHDIM_11880
   KEGG R00570; MetaNetX MNXR101936

28. 2'-Deoxycytidine diphosphate:oxidized-thioredoxin 2'-oxidoreductase (rxn06076_c0), EC 1.17.4.1
   CDP + trdrd -> H2O + dCDP + trdox  (cytosol)
   Genes: MAHDIM_05965 and MAHDIM_05970
   KEGG R02024; MetaNetX MNXR104064

29. ATP:dCDP phosphotransferase (rxn01673_c0), EC 2.7.4.6
   ATP + dCDP <-> ADP + dCTP  (cytosol)
   Genes: MAHDIM_11880
   KEGG R02326; MetaNetX MNXR101939

30. nucleoside triphosphate phosphohydrolase (rxn10584_c0), EC 3.6.1.15
   H2O + dCTP -> Phosphate + H+ + dCDP  (cytosol)
   Genes: MAHDIM_05940
   MetaNetX MNXR102046

31. 2'-Deoxyribonucleoside diphosphate:oxidized-thioredoxin 2'-oxidoreductase (rxn06641_c0), EC 1.17.4.1
   H2O + trdox + 2'-Deoxyribonucleoside diphosphate <-> trdrd + Ribonucleoside diphosphate  (cytosol)
   Genes: MAHDIM_05965 and MAHDIM_05970
   KEGG R04294; MetaNetX MNXR108790

32. 2'-Deoxyadenosine 5'-diphosphate:oxidized-thioredoxin 2'-oxidoreductase (rxn05231_c0), EC 1.17.4.1
   ADP + trdrd -> H2O + dADP + trdox  (cytosol)
   Genes: MAHDIM_05965 and MAHDIM_05970
   KEGG R02017; MetaNetX MNXR104060

33. ATP:dADP phosphotransferase (rxn00839_c0), EC 2.7.4.6
   ATP + dADP <-> ADP + dATP  (cytosol)
   Genes: MAHDIM_11880
   KEGG R01137; MetaNetX MNXR101940

34. nucleoside triphosphate phosphohydrolase (rxn10583_c0), EC 3.6.1.15
   H2O + dATP -> Phosphate + H+ + dADP  (cytosol)
   Genes: MAHDIM_05940
   MetaNetX MNXR102042

35. 2'-Deoxyguanosine 5'-diphosphate:oxidized-thioredoxin 2'-oxidoreductase (rxn05233_c0), EC 1.17.4.1
   GDP + trdrd -> H2O + dGDP + trdox  (cytosol)
   Genes: MAHDIM_05965 and MAHDIM_05970
   KEGG R02019; MetaNetX MNXR104062

36. ATP:dGDP phosphotransferase (rxn01353_c0), EC 2.7.4.6
   ATP + dGDP <-> ADP + dGTP  (cytosol)
   Genes: MAHDIM_11880
   KEGG R01857; MetaNetX MNXR96118

37. 2'-Deoxyguanosine 5'-triphosphate diphosphohydrolase (rxn01351_c0), EC 3.6.1.23, 3.6.1.9, 3.6.1.19
   H2O + dGTP -> PPi + 2 H+ + dGMP  (cytosol)
   Genes: MAHDIM_01495
   KEGG R01855; MetaNetX MNXR102049

38. nucleoside triphosphate phosphohydrolase (rxn09516_c0), EC 3.6.1.15
   H2O + dGTP -> Phosphate + H+ + dGDP  (cytosol)
   Genes: MAHDIM_05940
   MetaNetX MNXR102044

39. 2'-Deoxyuridine 5'-diphosphate:oxidized-thioredoxin 2'-oxidoreductase (rxn06075_c0), EC 1.17.4.1
   UDP + trdrd -> H2O + dUDP + trdox  (cytosol)
   Genes: MAHDIM_05965 and MAHDIM_05970
   KEGG R02018; MetaNetX MNXR104066

40. ATP:dUMP phosphotransferase (rxn01517_c0), EC 2.7.4.12, 2.7.4.13, 2.7.4.9
   H+ + ATP + dUMP <-> ADP + dUDP  (cytosol)
   Genes: MAHDIM_02620
   KEGG R02098; MetaNetX MNXR105160

41. ATP:dUDP phosphotransferase (rxn01678_c0), EC 2.7.4.6
   ATP + dUDP <-> ADP + dUTP  (cytosol)
   Genes: MAHDIM_11880
   KEGG R02331; MetaNetX MNXR101938

42. dUTP nucleotidohydrolase (rxn01519_c0), EC 3.6.1.23, 3.6.1.9, 3.6.1.19
   H2O + dUTP -> PPi + 2 H+ + dUMP  (cytosol)
   Genes: MAHDIM_01495
   KEGG R02100; MetaNetX MNXR97822

43. 5,10-Methylenetetrahydrofolate:dUMP C-methyltransferase (rxn01520_c0), EC 2.1.1.45
   5-10-Methylenetetrahydrofolate + dUMP -> Dihydrofolate + dTMP  (cytosol)
   Genes: MAHDIM_08370
   KEGG R02101; MetaNetX MNXR104889

44. dUTP nucleotidohydrolase (rxn01677_c0), EC 3.6.1.15
   H2O + dUTP -> Phosphate + H+ + dUDP  (cytosol)
   Genes: MAHDIM_05940
   KEGG R02330; MetaNetX MNXR102047

45. ITP phosphohydrolase (rxn00513_c0), EC 3.6.1.15
   H2O + ITP -> Phosphate + H+ + IDP  (cytosol)
   Genes: MAHDIM_05940
   KEGG R00719; MetaNetX MNXR100892

46. ATP:IDP phosphotransferase (rxn00515_c0), EC 2.7.4.6
   ATP + IDP <-> ADP + ITP  (cytosol)
   Genes: MAHDIM_11880
   KEGG R00722; MetaNetX MNXR101941

47. Inosine 5'-triphosphate pyrophosphohydrolase (rxn00514_c0), EC 3.6.1.23, 3.6.1.9, 3.6.1.19
   H2O + ITP -> PPi + 2 H+ + IMP  (cytosol)
   Genes: MAHDIM_01495
   KEGG R00720; MetaNetX MNXR102056

48. ATP:dIDP phosphotransferase (rxn02517_c0), EC 2.7.4.6
   ATP + dIDP <-> ADP + dITP  (cytosol)
   Genes: MAHDIM_11880
   KEGG R03530; MetaNetX MNXR101934

49. 2'-Deoxyinosine-5'-triphosphate pyrophosphohydrolase (rxn02518_c0), EC 3.6.1.23, 3.6.1.9, 3.6.1.19
   H2O + dITP -> PPi + 2 H+ + dIMP  (cytosol)
   Genes: MAHDIM_01495
   KEGG R03531; MetaNetX MNXR102050

50. nucleoside-triphosphatase (dITP) (rxn09011_c0), EC 3.6.1.15
   H2O + dITP -> Phosphate + H+ + dIDP  (cytosol)
   Genes: MAHDIM_05940

Genes: MAHDIM_10025, MAHDIM_10035, MAHDIM_01640, MAHDIM_01930, MAHDIM_01935, MAHDIM_02195, MAHDIM_02200, MAHDIM_04320, MAHDIM_05785, MAHDIM_05940, MAHDIM_07255, MAHDIM_07260, MAHDIM_09680, MAHDIM_09685, MAHDIM_10005, MAHDIM_10190, MAHDIM_01495, MAHDIM_11880, MAHDIM_02620, MAHDIM_11015, MAHDIM_08370, MAHDIM_05965, MAHDIM_05970